AGORA2 Streptococcus pneumoniae GA47901: Fructose and mannose metabolism
Organism: Streptococcus pneumoniae GA47901
8 reactions and 8 genes.

reaction | equation | compartment | EC | gene rule | PMID
FBA2: D-Fructose 1-Phosphate D-Glyceraldehyde-3-Phosphate-Lyase | D-Fructose 1-phosphate <=> Dihydroxyacetone phosphate + D-Glyceraldehyde | cytosol | 4.1.2.13 | SPAR120_RS06135 | -
FCLPA: L-fuculose 1-phosphate aldolase | L-Fuculose 1-phosphate <=> Dihydroxyacetone phosphate + (S)-lactaldehyde | cytosol | 4.1.2.17 | SPAR120_RS13515 | -
FCI: L-fucose isomerase | L-fucose <=> L-fuculose | cytosol | 5.3.1.25 | SPAR120_RS13475 | -
FCLK: L-fuculokinase | ATP + L-fuculose => ADP + L-Fuculose 1-phosphate + H+ | cytosol | 2.7.1.51 | SPAR120_RS13520 | -
HEX7: Hexokinase (D-Fructose:ATP) | ATP + D-Fructose => ADP + D-Fructose 6-phosphate + H+ | cytosol | 2.7.1.1, 2.7.1.4 | SPAR120_RS11160 | -
M1PD: mannitol-1-phosphate 5-dehydrogenase | D-Mannitol 1-phosphate + NAD+ <=> D-Fructose 6-phosphate + H+ + NADH | cytosol | 1.1.1.17 | SPAR120_RS05210 | -
MAN6PI: Mannose-6-Phosphate Isomerase | D-Mannose 6-phosphate <=> D-Fructose 6-phosphate | cytosol | 5.3.1.8 | SPAR120_RS06690 | -
MANA4: Alpha-galactosidase (EC 3.2.1.22) | H2O + mannotriose (beta-1,4) <=> D-Galactose + Melibiose | cytosol | 3.2.1.22 | SPAR120_RS11980 | -

Genes: SPAR120_RS06135, SPAR120_RS13475, SPAR120_RS13520, SPAR120_RS13515, SPAR120_RS11160, SPAR120_RS05210, SPAR120_RS06690, SPAR120_RS11980